AGORA2 Escherichia coli KTE194: Glycine, serine, alanine, and threonine metabolism
Organism: Escherichia coli KTE194
24 reactions and 44 genes.

1. O3-Acetyl-L-serine acetate-lyase (adding 3,4-dihydroxypyridin-1-yl)
   3,4-Dihydroxypyridine + O-Acetyl-L-serine <-> 3-(3,4-Dihydroxypyridin-1-yl)-L-alanine + Acetate + 2 H+  (cytosol)
   Genes: A13Y_RS06475 or WP_000066002.1

2. aspartate kinase, irreversible
   L-aspartate + ATP -> 4-Phospho-L-aspartate + ADP  (cytosol)
   Genes: 1181740.3.412.peg or 1181740.3.4745.peg or 1181740.3.4838.peg

3. aspartate-semialdehyde dehydrogenase, EC 1.2.1.11
   L-Aspartate 4-semialdehyde + NADP+ + phosphate <-> 4-Phospho-L-aspartate + H+ + NADPH  (cytosol)
   Genes: 1181740.3.4175_2.peg

4. Choline sulfate sulfohydrolase, EC 3.1.6.6
   Choline sulfate + H2O -> Choline + H+ + sulfate  (cytosol)
   Genes: A13Y_RS02655

5. choline dehydrogenase, EC 1.1.1.-, 1.1.1.1
   Choline + NAD+ -> betaine aldehyde + H+ + NADH  (cytosol)
   Genes: (A13Y_RS20235 or WP_001159126.1) or (A13Y_RS18730 or A13Y_RS20165 or A13Y_RS15020 or WP_000737378.1 or A13Y_RS01640 or A13Y_RS22475 or WP_000234751.1 or A13Y_RS03260 or A13Y_RS14180 or WP_001058819.1)

6. betaine-aldehyde dehydrogenase, EC 1.2.1.8
   betaine aldehyde + H2O + NAD+ -> glycine betaine + 2 H+ + NADH  (cytosol)
   Genes: A13Y_RS20230

7. betaine-aldehyde dehydrogenase, EC 1.2.1.8
   betaine aldehyde + H2O + NADP+ -> glycine betaine + 2 H+ + NADPH  (cytosol)
   Genes: A13Y_RS20230

8. homoserine dehydrogenase (NADH), EC 1.1.1.3
   L-homoserine + NAD+ <-> L-Aspartate 4-semialdehyde + H+ + NADH  (cytosol)
   Genes: 1181740.3.412_1.peg or 1181740.3.4745_1.peg

9. homoserine dehydrogenase (NADPH), EC 1.1.1.3
   L-homoserine + NADP+ <-> L-Aspartate 4-semialdehyde + H+ + NADPH  (cytosol)
   Genes: 1181740.3.412.peg or 1181740.3.4745.peg

10. homoserine kinase, EC 2.7.1.39
   ATP + L-homoserine -> ADP + H+ + O-phosphonato-L-homoserine(2-)  (cytosol)
   Genes: 1181740.3.413_6.peg

11. Threonine Synthase, EC 4.2.3.1
   H2O + O-phosphonato-L-homoserine(2-) -> phosphate + L-threonine  (cytosol)
   Genes: 1181740.3.414.peg

12. Threonine aldolase
   L-threonine -> Acetaldehyde + Glycine  (cytosol)
   Genes: 1181740.3.1317.peg

13. glycine-cleavage complex, EC 1.4.4.2
   Glycine + H+ + Lipoylprotein -> S-Aminomethyldihydrolipoylprotein + CO2  (cytosol)
   Genes: A13Y_RS07165

14. glycine cleavage complex, EC 2.1.2.10
   S-Aminomethyldihydrolipoylprotein + 5,6,7,8-Tetrahydrofolate -> Dihydrolipolprotein + 5,10-Methylenetetrahydrofolate + Ammonium  (cytosol)
   Genes: (A13Y_RS07160 and A13Y_RS07155) or (A13Y_RS09255 or WP_001028626.1)

15. glycine-cleavage complex, EC 1.8.1.4
   Dihydrolipolprotein + NAD+ -> H+ + Lipoylprotein + NADH  (cytosol)
   Genes: A13Y_RS21155 or (A13Y_RS07165 and A13Y_RS07160) or unknown genes and A13Y_RS07160)

16. Glycine Hydroxymethyltransferase, Reversible, EC 2.1.2.1
   L-serine + 5,6,7,8-Tetrahydrofolate <-> Glycine + H2O + 5,10-Methylenetetrahydrofolate  (cytosol)
   Genes: 1181740.3.3167.peg

17. glycine C-acetyltransferase, EC 2.3.1.29
   Acetyl-CoA + Glycine <-> L-2-amino-3-oxobutanoic acid + CoA  (cytosol)
   Genes: 1181740.3.3706_5.peg or 1181740.3.4373_4.peg

18. L-threonine dehydrogenase, EC 1.1.1.103
   NAD+ + L-threonine -> L-2-amino-3-oxobutanoic acid + H+ + NADH  (cytosol)
   Genes: 1181740.3.4372.peg

19. L-Threonine Deaminase, EC 4.3.1.19
   L-threonine -> 2-Oxobutanoate + Ammonium  (cytosol)
   Genes: 1181740.3.3859_2.peg or 1181740.3.4558_3.peg

20. O-carbamoyl-L-serine ammonia-lyase (decarboxylating; pyruvate-forming)
   H2O + H+ + O-Carbamoyl-L-serine <-> CO2 + 2 Ammonium + Pyruvate  (cytosol)
   Genes: WP_000626404.1

21. 3-Phospho-D-glycerateNAD+ 2-oxidoreductase, EC 1.1.1.95
   3-Phospho-D-glycerate + NAD+ <-> 3-phosphonatooxypyruvate(3-) + H+ + NADH  (cytosol)
   Genes: 1181740.3.1583.peg or 1181740.3.3432.peg

22. Phosphoserine Transaminase, EC 2.6.1.52
   3-phosphonatooxypyruvate(3-) + L-glutamate -> 2-Oxoglutarate + O-Phospho-L-serine  (cytosol)
   Genes: 1181740.3.1360_2.peg

23. Phosphoserine Phosphatase (L-Serine), EC 3.1.3.3
   H2O + O-Phospho-L-serine -> phosphate + L-serine  (cytosol)
   Genes: 1181740.3.393_4.peg

24. d_Serine deaminase, EC 4.3.1.18
   D-serine -> Ammonium + Pyruvate  (cytosol)
   Genes: A13Y_RS09800 or WP_000426396.1